One subsystem of Bacteroides thetaiotaomicron 7330 (maitevs/proyecto_redes), a genome-scale metabolic model of Bacteroides thetaiotaomicron: 15 reactions and 4 genes.
The model file names no subsystems; reactions are grouped by the subsystem or pathway that their identifiers have in BiGG, VMH, KEGG or MetaCyc, so a group may be only a fragment of its pathway.

1. Hydrolysis of L-alanyl-L-aspartate
   L-alanyl-L-aspartate + H2O <=> L-alanine + L-aspartate  (cytosol)
   Genes: Bacteroides_thetaiotaomicron_7330___RAST_CDS_2230 or Bacteroides_thetaiotaomicron_7330___RAST_CDS_386 or Bacteroides_thetaiotaomicron_7330___RAST_CDS_1482 or Bacteroides_thetaiotaomicron_7330___RAST_CDS_4307

2. Hydrolysis of L-alanyl-L-glutamine
   L-alanyl-L-glutamine + H2O <=> L-alanine + L-glutamine  (cytosol)
   Genes: Bacteroides_thetaiotaomicron_7330___RAST_CDS_2230 or Bacteroides_thetaiotaomicron_7330___RAST_CDS_386 or Bacteroides_thetaiotaomicron_7330___RAST_CDS_4307 or Bacteroides_thetaiotaomicron_7330___RAST_CDS_1482

3. Hydrolysis of L-alanyl-L-glutamate
   L-alanyl-L-glutamate + H2O <=> L-alanine + L-glutamate  (cytosol)
   Genes: Bacteroides_thetaiotaomicron_7330___RAST_CDS_2230 or Bacteroides_thetaiotaomicron_7330___RAST_CDS_386 or Bacteroides_thetaiotaomicron_7330___RAST_CDS_1482 or Bacteroides_thetaiotaomicron_7330___RAST_CDS_4307

4. Hydrolysis of L-alanylglycine
   L-alanylglycine + H2O <=> L-alanine + Glycine  (cytosol)
   Genes: Bacteroides_thetaiotaomicron_7330___RAST_CDS_386 or Bacteroides_thetaiotaomicron_7330___RAST_CDS_2230 or Bacteroides_thetaiotaomicron_7330___RAST_CDS_4307 or Bacteroides_thetaiotaomicron_7330___RAST_CDS_1482

5. Hydrolysis of L-alanyl-L-histidine
   L-alanyl-L-histidine + H2O <=> L-alanine + L-histidine  (cytosol)
   Genes: Bacteroides_thetaiotaomicron_7330___RAST_CDS_2230 or Bacteroides_thetaiotaomicron_7330___RAST_CDS_386 or Bacteroides_thetaiotaomicron_7330___RAST_CDS_1482 or Bacteroides_thetaiotaomicron_7330___RAST_CDS_4307

6. Hydrolysis of L-alanyl-L-leucine
   L-alanyl-L-leucine + H2O <=> L-alanine + L-leucine  (cytosol)
   Genes: Bacteroides_thetaiotaomicron_7330___RAST_CDS_386 or Bacteroides_thetaiotaomicron_7330___RAST_CDS_2230 or Bacteroides_thetaiotaomicron_7330___RAST_CDS_4307 or Bacteroides_thetaiotaomicron_7330___RAST_CDS_1482

7. Hydrolysis of L-alanyl-L-threonine
   L-alanyl-L-threonine + H2O <=> L-alanine + L-threonine  (cytosol)
   Genes: Bacteroides_thetaiotaomicron_7330___RAST_CDS_386 or Bacteroides_thetaiotaomicron_7330___RAST_CDS_2230 or Bacteroides_thetaiotaomicron_7330___RAST_CDS_4307 or Bacteroides_thetaiotaomicron_7330___RAST_CDS_1482

8. Hydrolysis of L-methionyl-L-alanine
   H2O + L-methionyl-L-alanine <=> L-alanine + L-methionine  (cytosol)
   Genes: Bacteroides_thetaiotaomicron_7330___RAST_CDS_2230 or Bacteroides_thetaiotaomicron_7330___RAST_CDS_386 or Bacteroides_thetaiotaomicron_7330___RAST_CDS_4307 or Bacteroides_thetaiotaomicron_7330___RAST_CDS_1482

9. Hydrolysis of Glycyl-L-methionine
   Glycyl-L-methionine + H2O <=> Glycine + L-methionine  (cytosol)
   Genes: Bacteroides_thetaiotaomicron_7330___RAST_CDS_2230 or Bacteroides_thetaiotaomicron_7330___RAST_CDS_386 or Bacteroides_thetaiotaomicron_7330___RAST_CDS_4307 or Bacteroides_thetaiotaomicron_7330___RAST_CDS_1482

10. Hydrolysis of Glycyl-L-asparagine
   Glycyl-L-asparagine + H2O <=> L-asparagine + Glycine  (cytosol)
   Genes: Bacteroides_thetaiotaomicron_7330___RAST_CDS_2230 or Bacteroides_thetaiotaomicron_7330___RAST_CDS_386 or Bacteroides_thetaiotaomicron_7330___RAST_CDS_1482 or Bacteroides_thetaiotaomicron_7330___RAST_CDS_4307

11. Hydrolysis of Glycyl-L-aspartate
   Glycyl-L-aspartate + H2O <=> L-aspartate + Glycine  (cytosol)
   Genes: Bacteroides_thetaiotaomicron_7330___RAST_CDS_386 or Bacteroides_thetaiotaomicron_7330___RAST_CDS_2230 or Bacteroides_thetaiotaomicron_7330___RAST_CDS_4307 or Bacteroides_thetaiotaomicron_7330___RAST_CDS_1482

12. Hydrolysis of Glycyl-L-glutamine
   Glycyl-L-glutamine + H2O <=> L-glutamine + Glycine  (cytosol)
   Genes: Bacteroides_thetaiotaomicron_7330___RAST_CDS_386 or Bacteroides_thetaiotaomicron_7330___RAST_CDS_2230 or Bacteroides_thetaiotaomicron_7330___RAST_CDS_4307 or Bacteroides_thetaiotaomicron_7330___RAST_CDS_1482

13. Hydrolysis of Glycyl-L-glutamate
   Glycyl-L-glutamate + H2O <=> L-glutamate + Glycine  (cytosol)
   Genes: Bacteroides_thetaiotaomicron_7330___RAST_CDS_386 or Bacteroides_thetaiotaomicron_7330___RAST_CDS_2230 or Bacteroides_thetaiotaomicron_7330___RAST_CDS_4307 or Bacteroides_thetaiotaomicron_7330___RAST_CDS_1482

14. Hydrolysis of Glycyl-L-tyrosine
   Glycyl-L-tyrosine + H2O <=> Glycine + L-tyrosine  (cytosol)
   Genes: Bacteroides_thetaiotaomicron_7330___RAST_CDS_2230 or Bacteroides_thetaiotaomicron_7330___RAST_CDS_386 or Bacteroides_thetaiotaomicron_7330___RAST_CDS_4307 or Bacteroides_thetaiotaomicron_7330___RAST_CDS_1482

15. Gly-Cys aminopeptidase
   Gly-Cys + H2O => L-cysteine + Glycine  (cytosol)
   Genes: Bacteroides_thetaiotaomicron_7330___RAST_CDS_2230 or Bacteroides_thetaiotaomicron_7330___RAST_CDS_386 or Bacteroides_thetaiotaomicron_7330___RAST_CDS_1482 or Bacteroides_thetaiotaomicron_7330___RAST_CDS_4307

Genes: Bacteroides_thetaiotaomicron_7330___RAST_CDS_2230, Bacteroides_thetaiotaomicron_7330___RAST_CDS_386, Bacteroides_thetaiotaomicron_7330___RAST_CDS_1482, Bacteroides_thetaiotaomicron_7330___RAST_CDS_4307

Subsystem: Peptide metabolism